1111069.0 (lanl/friendlyNets): Alanine, aspartate and glutamate metabolism
Organism: Thermus sp. CCB_US3_UF1
15 reactions and 20 genes.
The model file names no subsystems; reactions are grouped by the subsystem or pathway that their identifiers have in BiGG, VMH, KEGG or MetaCyc, so a group may be only a fragment of its pathway.

1. L-Aspartic acid:oxygen oxidoreductase (deaminating) (rxn00262_c0), EC 1.4.3.16, 1.4.3.2
   H2O + O2 + L-Aspartate => NH3 + H2O2 + Oxaloacetate  (cytosol)
   Genes: AEV16265.1

2. L-Aspartate:2-oxoglutarate aminotransferase (rxn00260_c0), EC 2.6.1.1
   2-Oxoglutarate + L-Aspartate <=> L-Glutamate + Oxaloacetate  (cytosol)
   Genes: AEV17243.1 or AEV16163.1

3. L-glutamine:D-fructose-6-phosphate isomerase (deaminating) (rxn00555_c0), EC 2.6.1.16
   L-Glutamine + D-fructose-6-phosphate <=> D-Glucosamine phosphate + L-Glutamate  (cytosol)
   Genes: AEV17215.1

4. L-Glutamate:NAD+ oxidoreductase (deaminating) (rxn00182_c0), EC 1.4.1.2, 1.4.1.3, 1.4.1.4
   H2O + NAD + L-Glutamate <=> NADH + NH3 + 2-Oxoglutarate + H+  (cytosol)
   Genes: AEV15550.1 or AEV15549.1

5. 4-Aminobutanoate:2-oxoglutarate aminotransferase (rxn01204_c0), EC 2.6.1.19
   GABA + 2-Oxoglutarate <=> 4-Oxobutanoate + L-Glutamate  (cytosol)
   Genes: AEV16306.1 or AEV16248.1 or AEV16253.1

6. L-Glutamate:ammonia ligase (ADP-forming) (rxn00187_c0), EC 6.3.1.2
   ATP + NH3 + L-Glutamate => ADP + Phosphate + L-Glutamine + H+  (cytosol)
   Genes: AEV15723.1

7. L-Glutamine amidohydrolase (rxn00189_c0), EC 3.5.1.2, 3.5.1.38, 6.3.5.4
   H2O + L-Glutamine => NH3 + L-Glutamate  (cytosol)
   Genes: AEV17052.1 or AEV17137.1 or AEV16119.1

8. L-Glutamate:NADP+ oxidoreductase (deaminating) (rxn00184_c0), EC 1.4.1.3, 1.4.1.4
   H2O + NADP + L-Glutamate <=> NADPH + NH3 + 2-Oxoglutarate + H+  (cytosol)
   Genes: AEV15550.1 or AEV15549.1 or AEV16879.1

9. L-Glutamate:NADP+ oxidoreductase (transaminating) (rxn00085_c0), EC 1.4.1.13
   NADP + 2 L-Glutamate <=> NADPH + 2-Oxoglutarate + L-Glutamine + H+  (cytosol)
   Genes: AEV16879.1

10. (S)-1-pyrroline-5-carboxylate:NADP+ oxidoreductase (rxn00504_c0), EC 1.5.1.12
   2 H2O + NADP + 1-Pyrroline-5-carboxylate <=> NADPH + L-Glutamate + H+  (cytosol)
   Genes: AEV15489.1

11. Carbon-dioxide:ammonia ligase (ADP-forming,carbamate-phosphorylating) (rxn00113_c0), EC 6.3.4.16, 6.3.4.16-
   H2O + 2 ATP + CO2 + NH3 => Carbamoylphosphate + 2 ADP + Phosphate + 3 H+  (cytosol)
   Genes: AEV15633.1

12. L-Alanine:NAD+ oxidoreductase (deaminating) (rxn00278_c0), EC 1.4.1.1
   H2O + NAD + L-Alanine <=> NADH + NH3 + Pyruvate + H+  (cytosol)
   Genes: AEV15458.1 or AEV15500.1

13. L-Citrulline:L-aspartate ligase (AMP-forming) (rxn01434_c0), EC 6.3.4.5
   Citrulline + ATP + L-Aspartate => PPi + AMP + 2 H+ + L-Argininosuccinate  (cytosol)
   Genes: AEV17055.1

14. 2-(Nomega-L-arginino)succinate arginine-lyase (fumarate-forming) (rxn00802_c0), EC 4.3.2.1
   L-Argininosuccinate <=> L-Arginine + Fumarate  (cytosol)
   Genes: AEV17054.1

15. L-Aspartate:ammonia ligase (AMP-forming) (rxn00340_c0), EC 6.3.1.1, 6.3.5.4
   ATP + NH3 + L-Aspartate => PPi + AMP + 2 H+ + L-Asparagine  (cytosol)

Genes: AEV16265.1, AEV17054.1, AEV17215.1, AEV15550.1, AEV15549.1, AEV16306.1, AEV16248.1, AEV16253.1, AEV15723.1, AEV15633.1, AEV17052.1, AEV17137.1, AEV16119.1, AEV16879.1, AEV15458.1, AEV15500.1, AEV17243.1, AEV16163.1, AEV17055.1, AEV15489.1